A KEGG organism pathway
Organism: Bifidobacterium adolescentis JCM 19861 (Prokaryotes > Bacteria > Actinomycetota > Bifidobacterium)
Derived from the reference map by orthology, which does not show that the pathway is active here.

## Genes
secE (B19861_02440): preprotein translocase subunit SecE [K03073]
secG (B19861_09180): preprotein translocase subunit SecG [K03075]
secY (B19861_03370): preprotein translocase subunit SecY [K03076]
B19861_08870: preprotein translocase subunit YajC [K03210]
yidC (B19861_18820): membrane protein insertase YidC [K03217]
secA (B19861_12410): preprotein translocase subunit SecA [K03070; EC 7.4.2.8]
ftsY (B19861_01050): signal recognition particle-docking protein FtsY [K03110]
ffh (B19861_02040): signal recognition particle protein [K03106; EC 3.6.5.4]

Name of this pathway: Bacterial secretion system - Bifidobacterium adolescentis JCM 19861
KEGG pathway bfj03070
Class: Environmental Information Processing > Membrane transport

Gram-negative bacteria secrete a wide range of proteins whose functions include biogenesis of organelles, such as pilli and flagella, nutrient acquisition, virulence, and efflux of drugs and other toxins. Six distinct secretion systems have been shown to mediate protein export through the inner and outer membranes of Gram-negative bacteria. These pathways are highly conserved throughout the Gram-negative bacterial species. In Gram-positive bacteria, secreted proteins are commonly translocated across the single membrane by the Sec pathway or the two-arginine (Tat) pathway.
